One subsystem of The Consensus Genome-Scale Metabolic Model of Yeast (hongzhonglu/digital_cell_course), a genome-scale metabolic model of Saccharomyces cerevisiae S288C: 16 reactions and 23 genes.

1. citrate to cis-aconitate(3-), cytoplasmic, EC 4.2.1.3
   citrate <-> cis-aconitate + H2O  (cytoplasm)
   Genes: ACO1 [YLR304C]
   Evidence: PMID 15975908

2. cis-aconitate(3-) to isocitrate, EC 4.2.1.3
   cis-aconitate + H2O <-> isocitrate  (cytoplasm)
   Genes: ACO1 [YLR304C]
   Evidence: PMID 15975908

3. fumarase, cytoplasmic, EC 4.2.1.2
   fumarate + H2O <-> (S)-malate  (cytoplasm)
   Genes: FUM1 [YPL262W]
   Evidence: PMID 11585823, 20231875

4. malate dehydrogenase, cytoplasmic, EC 1.1.1.37
   (S)-malate + NAD <-> H+ + NADH + oxaloacetate  (cytoplasm)
   Genes: MDH2 [YOL126C]
   Evidence: PMID 11914276

5. malate dehydrogenase, EC 1.1.1.37
   (S)-malate + NAD <-> H+ + NADH + oxaloacetate  (mitochondrion)
   Genes: MDH1 [YKL085W]
   Evidence: PMID 9175438

6. citrate synthase, EC 2.3.3.1
   acetyl-CoA + H2O + oxaloacetate -> citrate + coenzyme A + H+  (mitochondrion)
   Genes: CIT1 [YNR001C] or CIT3 [YPR001W]
   Evidence: PMID 9140965

7. citrate to cis-aconitate(3-), EC 4.2.1.3
   citrate <-> cis-aconitate + H2O  (mitochondrion)
   Genes: ACO1 [YLR304C]
   Evidence: PMID 21623372

8. cis-aconitate(3-) to isocitrate, EC 4.2.1.3
   cis-aconitate + H2O <-> isocitrate  (mitochondrion)
   Genes: ACO1 [YLR304C]
   Evidence: PMID 21623372

9. isocitrate dehydrogenase (NAD+), EC 1.1.1.41
   isocitrate + NAD -> 2-oxoglutarate + carbon dioxide + NADH  (mitochondrion)
   Genes: IDH1 [YNL037C] and IDH2 [YOR136W]
   Evidence: PMID 1644826

10. oxoglutarate dehydrogenase (lipoamide), EC 1.2.4.2, 1.8.1.4, 2.3.1.61
   2-oxoglutarate + H+ + lipoamide -> carbon dioxide + S(8)-succinyldihydrolipoamide  (mitochondrion)
   Genes: (KGD2 [YDR148C] and LPD1 [YFL018C] and KGD1 [YIL125W] and KGD4 [YFR049W]) or (KGD2 [YDR148C] and LPD1 [YFL018C] and KGD1 [YIL125W])
   Evidence: PMID 10224250

11. oxoglutarate dehydrogenase (dihydrolipoamide S-succinyltransferase), EC 1.2.4.2, 1.8.1.4, 2.3.1.61
   coenzyme A + S(8)-succinyldihydrolipoamide -> dihydrolipoamide + succinyl-CoA  (mitochondrion)
   Genes: (KGD2 [YDR148C] and LPD1 [YFL018C] and KGD1 [YIL125W] and KGD4 [YFR049W]) or (KGD2 [YDR148C] and LPD1 [YFL018C] and KGD1 [YIL125W])
   Evidence: PMID 2178788

12. succinate-CoA ligase (ADP-forming), EC 6.2.1.5
   ADP + phosphate + succinyl-CoA -> ATP + coenzyme A + succinate  (mitochondrion)
   Genes: LSC2 [YGR244C] and LSC1 [YOR142W]
   Evidence: PMID 9874242

13. succinate dehydrogenase (ubiquinone-6), EC 1.3.5.1
   succinate + ubiquinone-6 <-> fumarate + ubiquinol-6  (mitochondrion)
   Genes: (SDH4 [YDR178W] and SDH9 [YJL045W] and SDH3 [YKL141W] and SDH2 [YLL041C]) or (SDH4 [YDR178W] and SDH3 [YKL141W] and SDH1 [YKL148C] and SDH2 [YLL041C]) or (SHH4 [YLR164W] and SDH9 [YJL045W] and SDH3 [YKL141W] and SDH2 [YLL041C])
   Evidence: PMID 9929002

14. isocitrate dehydrogenase, EC 1.1.1.42
   isocitrate + NADP(+) -> 2-oxoglutarate + carbon dioxide + NADPH  (mitochondrion)
   Genes: IDP1 [YDL066W]
   Evidence: PMID 1989987, 8099357

15. malate dehydrogenase, peroxisomal, EC 1.1.1.37
   (S)-malate + NAD <-> H+ + NADH + oxaloacetate  (peroxisome)
   Genes: MDH3 [YDL078C]
   Evidence: PMID 9175438

16. citrate synthase, peroxisomal, EC 2.3.3.16
   acetyl-CoA + H2O + oxaloacetate -> citrate + coenzyme A + H+  (peroxisome)
   Genes: CIT2 [YCR005C]
   Evidence: PMID 10587442

Subsystem: Citrate cycle (TCA cycle)